Pathway: Degradation of aromatic compounds - Thiohalobacter thiocyanaticus
KEGG pathway ttc01220
Organism: Thiohalobacter thiocyanaticus (Prokaryotes > Bacteria > other Gammaproteobacteria > Thiohalobacter)
Genes are placed on KEGG's reference pathway by orthology. The organism may not use every step.
Class: Pathway map

[Reactions]
- Phenol => 4-Hydroxybenzoate. 4-Hydroxybenzoate <=> Phenol + CO2 (R01238, EC 4.1.1.61). Catalysed by flavin prenyltransferase: FOKN1_0763.
- 1-Hydroxymethylnaphthalene => 1-Naphthaldehyde. 1-Hydroxymethylnaphthalene + NAD+ <=> 1-Naphthaldehyde + NADH + H+ (R06917, EC 1.1.1.1). Catalysed by S-(hydroxymethyl)glutathione dehydrogenase / alcohol dehydrogenase: FOKN1_2001.
- (2-Naphthyl)methanol => 2-Naphthaldehyde. (2-Naphthyl)methanol + NAD+ <=> 2-Naphthaldehyde + NADH + H+ (R06927, EC 1.1.1.1). Catalysed by S-(hydroxymethyl)glutathione dehydrogenase / alcohol dehydrogenase: FOKN1_2001.
